One subsystem of SRR9220096.asm1 (Gibbons-Lab/2021_microbiome_course_data), a genome-scale metabolic model of an organism or community that the file does not name: 10 reactions and 14 genes.
The model file names no subsystems; reactions are grouped by the subsystem or pathway that their identifiers have in BiGG, VMH, KEGG or MetaCyc, so a group may be only a fragment of its pathway.

1. Alanine racemase, EC 5.1.1.1
   L-Alanine <-> D-Alanine  (cytosol)
   Genes: k141_21_45 or k141_71_20

2. L-alanine transaminase, EC 2.6.1.2
   2-Oxoglutarate + L-Alanine <-> L-Glutamate + Pyruvate  (cytosol)
   Genes: k141_27_20 or k141_30_26 or k141_44_8

3. Aspartate transaminase, EC 2.6.1.1
   2-Oxoglutarate + L-Aspartate <-> L-Glutamate + Oxaloacetate  (cytosol)
   Genes: k141_27_20 or k141_43_29 or k141_44_8 or k141_45_96 or k141_48_1

4. L-asparaginase, EC 3.5.1.1, 3.5.1.38, 3.5.5.4
   L-Asparagine + H2O -> L-Aspartate + Ammonium  (periplasm)
   Genes: k141_73_15

5. Aspartate racemase, EC 5.1.1.13
   D-Aspartate <-> L-Aspartate  (cytosol)
   Genes: k141_30_4

6. Asparagine synthase (glutamine-hydrolysing), EC 6.3.5.4
   L-Aspartate + ATP + L-Glutamine + H2O -> AMP + L-Asparagine + L-Glutamate + H+ + Diphosphate  (cytosol)
   Genes: k141_44_64 or k141_7_2

7. L-asparaginase, EC 3.5.1.1, 3.5.1.38, 3.5.5.4
   L-Asparagine + H2O -> L-Aspartate + Ammonium  (cytosol)
   Genes: k141_44_64 or k141_73_15 or k141_7_2

8. Asparagine synthetase, EC 6.3.1.1, 6.3.5.4
   L-Aspartate + ATP + Ammonium -> AMP + L-Asparagine + H+ + Diphosphate  (cytosol)
   Genes: k141_44_64

9. L-aspartate oxidase, EC 1.4.3.16, 1.4.3.2
   L-Aspartate + H2O + O2 -> Hydrogen peroxide + Ammonium + Oxaloacetate  (cytosol)
   Genes: k141_72_72

10. L-aspartase, EC 4.3.1.1
   L-Aspartate -> Fumarate + Ammonium  (cytosol)
   Genes: k141_7_61

Subsystem: Alanine and Aspartate Metabolism